Pathway: Folate biosynthesis - Streptomyces sp. CMC78
KEGG pathway stcm00790
Organism: Streptomyces sp. CMC78 (Prokaryotes > Bacteria > Actinomycetota > Streptomyces)
Projected from a reference pathway through KEGG orthologs, so not all of it need apply to this organism.
Only part of this genome's gene assignments is listed here.
Class: Metabolism > Metabolism of cofactors and vitamins

[Reactions]
* GTP => Formamidopyrimidine nucleoside triphosphate. GTP + H2O <=> Formamidopyrimidine nucleoside triphosphate (R00428, EC 3.5.4.16). Catalysed by GTP cyclohydrolase IA: folE (SCMC78_41090).
* Formamidopyrimidine nucleoside triphosphate => 2,5-Diaminopyrimidine nucleoside triphosphate. Formamidopyrimidine nucleoside triphosphate + H2O <=> 2,5-Diaminopyrimidine nucleoside triphosphate + Formate (R05046, EC 3.5.4.16). Catalysed by GTP cyclohydrolase IA: folE.
* 2,5-Diaminopyrimidine nucleoside triphosphate <=> 2,5-Diamino-6-(5'-triphosphoryl-3',4'-trihydroxy-2'-oxopentyl)-amino-4-oxopyrimidine (R05048, EC 3.5.4.16). Catalysed by GTP cyclohydrolase IA: folE.
* 2,5-Diamino-6-(5'-triphosphoryl-3',4'-trihydroxy-2'-oxopentyl)-amino-4-oxopyrimidine => 7,8-Dihydroneopterin 3'-triphosphate. 7,8-Dihydroneopterin 3'-triphosphate + H2O <=> 2,5-Diamino-6-(5'-triphosphoryl-3',4'-trihydroxy-2'-oxopentyl)-amino-4-oxopyrimidine (R04639, EC 3.5.4.16). Catalysed by GTP cyclohydrolase IA: folE.
* 7,8-Dihydroneopterin => 6-(Hydroxymethyl)-7,8-dihydropterin. 7,8-Dihydroneopterin <=> Glycolaldehyde + 6-(Hydroxymethyl)-7,8-dihydropterin (R03504, EC 4.1.2.25). Catalysed by 7,8-dihydroneopterin aldolase/epimerase/oxygenase: folB (SCMC78_41130).
* 6-(Hydroxymethyl)-7,8-dihydropterin => 6-Hydroxymethyl-7,8-dihydropterin diphosphate. ATP + 6-(Hydroxymethyl)-7,8-dihydropterin <=> AMP + 6-Hydroxymethyl-7,8-dihydropterin diphosphate (R03503, EC 2.7.6.3). Catalysed by 2-amino-4-hydroxy-6-hydroxymethyldihydropteridine diphosphokinase: folK (SCMC78_41120).
* 6-(Hydroxymethyl)-7,8-dihydropterin => Dihydropteroate. 6-(Hydroxymethyl)-7,8-dihydropterin + 4-Aminobenzoate <=> Dihydropteroate + H2O (R03066, EC 2.5.1.15). Catalysed by dihydropteroate synthase: folP_2 (SCMC78_41150).
* 6-Hydroxymethyl-7,8-dihydropterin diphosphate => Dihydropteroate. 6-Hydroxymethyl-7,8-dihydropterin diphosphate + 4-Aminobenzoate <=> Diphosphate + Dihydropteroate (R03067, EC 2.5.1.15). Catalysed by dihydropteroate synthase: folP_2.
* (8S)-3',8-Cyclo-7,8-dihydroguanosine 5'-triphosphate => Precursor Z. (8S)-3',8-Cyclo-7,8-dihydroguanosine 5'-triphosphate + H2O <=> Precursor Z + Diphosphate (R11372, EC 4.6.1.17). Catalysed by cyclic pyranopterin monophosphate synthase: moaC (SCMC78_43680).
* 7,8-Dihydroneopterin => 7,8-Dihydroxanthopterin. 7,8-Dihydroneopterin + Oxygen <=> 7,8-Dihydroxanthopterin + Formate + Glycolaldehyde (R11037, EC 1.13.11.81). Catalysed by 7,8-dihydroneopterin aldolase/epimerase/oxygenase: folB.
* 7,8-Dihydroneopterin <=> 7,8-Dihydromonapterin (R11073, EC 5.1.99.8). Catalysed by 7,8-dihydroneopterin aldolase/epimerase/oxygenase: folB.
